One subsystem of carve_LBmedium_Btheta (inestm28/BioinformaticsDissertation2022), a genome-scale metabolic model of an organism or community that the file does not name: 4 reactions and 1 gene.
The model file names no subsystems; reactions are grouped by the subsystem or pathway that their identifiers have in BiGG, VMH, KEGG or MetaCyc, so a group may be only a fragment of its pathway.

1. 3  nucleotidase  3  AMP, EC 3.1.3.6
   3 AMP + H2O <=> Adenosine + Phosphate  (cytosol)
   Genes: WP_011107667.1

2. 3  nucleotidase  3  UMP, EC 3.1.3.6
   3 UMP + H2O <=> Phosphate + Uridine  (cytosol)
   Genes: WP_011107667.1

3. 3  nucleotidase  3  cMP, EC 3.1.3.6
   3 CMP + H2O <=> Cytidine + Phosphate  (cytosol)
   Genes: WP_011107667.1

4. 3  nucleotidase  guanosine 3  phosphate, EC 3.1.3.6
   Guanosine 3 phosphate + H2O <=> Guanosine + Phosphate  (cytosol)
   Genes: WP_011107667.1

Subsystem: Nucleotides and nucleic acids